One subsystem of EMBL GEMs Atopobium parvulum DSM 20469, a genome-scale metabolic model of Atopobium parvulum DSM 20469: 64 reactions and 42 genes.
The model file names no subsystems; reactions are grouped by the subsystem or pathway that their identifiers have in BiGG, VMH, KEGG or MetaCyc, so a group may be only a fragment of its pathway.

1. 4-amino-4-deoxychorismate synthase, EC 2.6.1.85
   Chorismate + L-Glutamine -> 4-amino-4-deoxychorismate + L-Glutamate  (cytosol)

2. 4-aminobenzoate synthase, EC 4.1.3.38
   4-amino-4-deoxychorismate -> 4-Aminobenzoate + H+ + Pyruvate  (cytosol)
   Genes: mltG

3. Dihydropteroate synthase, EC 2.5.1.15
   4-Aminobenzoate + 6-hydroxymethyl-dihydropterin pyrophosphate -> Dihydropteroate + Diphosphate  (cytosol)
   Genes: folP

4. Dihydrofolate synthase, EC 6.3.2.17
   ATP + Dihydropteroate + L-Glutamate -> ADP + 7,8-Dihydrofolate + H+ + Phosphate  (cytosol)
   Genes: APAR_RS03225

5. Dihydrofolate reductase, EC 1.5.1.3
   7,8-Dihydrofolate + H+ + Nicotinamide adenine dinucleotide phosphate - reduced <-> Nicotinamide adenine dinucleotide phosphate + 5,6,7,8-Tetrahydrofolate  (cytosol)
   Genes: APAR_RS03255

6. 1-deoxy-D-xylulose 5-phosphate synthase, EC 2.2.1.7
   Glyceraldehyde 3-phosphate + H+ + Pyruvate -> CO2 + 1-deoxy-D-xylulose 5-phosphate  (cytosol)
   Genes: APAR_RS00330

7. 1-deoxy-D-xylulose reductoisomerase, EC 1.1.1.267
   1-deoxy-D-xylulose 5-phosphate + H+ + Nicotinamide adenine dinucleotide phosphate - reduced -> 2-C-methyl-D-erythritol 4-phosphate + Nicotinamide adenine dinucleotide phosphate  (cytosol)
   Genes: dxr

8. 2-C-methyl-D-erythritol 4-phosphate cytidylyltransferase, EC 2.7.7.60
   2-C-methyl-D-erythritol 4-phosphate + CTP + H+ -> 4-(cytidine 5'-diphospho)-2-C-methyl-D-erythritol + Diphosphate  (cytosol)
   Genes: WP_012809268.1

9. 4-(cytidine 5'-diphospho)-2-C-methyl-D-erythritol kinase, EC 2.7.1.148
   4-(cytidine 5'-diphospho)-2-C-methyl-D-erythritol + ATP -> 2-phospho-4-(cytidine 5'-diphospho)-2-C-methyl-D-erythritol + ADP + H+  (cytosol)
   Genes: APAR_RS00895

10. 2-C-methyl-D-erythritol 2,4-cyclodiphosphate synthase, EC 4.6.1.12
   2-phospho-4-(cytidine 5'-diphospho)-2-C-methyl-D-erythritol -> 2-C-methyl-D-erythritol 2,4-cyclodiphosphate + CMP  (cytosol)
   Genes: ispF

11. 2C-methyl-D-erythritol 2,4 cyclodiphosphate dehydratase
   2-C-methyl-D-erythritol 2,4-cyclodiphosphate + Nicotinamide adenine dinucleotide - reduced -> 1-hydroxy-2-methyl-2-(E)-butenyl 4-diphosphate + H2O + Nicotinamide adenine dinucleotide  (cytosol)
   Genes: ispG

12. 1-hydroxy-2-methyl-2-(E)-butenyl 4-diphosphate reductase (dmpp), EC 1.17.1.2
   H+ + 1-hydroxy-2-methyl-2-(E)-butenyl 4-diphosphate + Nicotinamide adenine dinucleotide - reduced -> Dimethylallyl diphosphate + H2O + Nicotinamide adenine dinucleotide  (cytosol)
   Genes: ispH or rpsA

13. Dimethylallyltranstransferase, EC 2.5.1.1
   Dimethylallyl diphosphate + Isopentenyl diphosphate -> Geranyl diphosphate + Diphosphate  (cytosol)
   Genes: APAR_RS01785

14. Geranyltranstransferase, EC 2.5.1.10
   Geranyl diphosphate + Isopentenyl diphosphate -> Farnesyl diphosphate + Diphosphate  (cytosol)
   Genes: APAR_RS01785

15. Octaprenyl pyrophosphate synthase, EC 2.5.1.90
   Farnesyl diphosphate + 5 Isopentenyl diphosphate -> All-trans-Octaprenyl diphosphate + 5 Diphosphate  (cytosol)
   Genes: APAR_RS01785

16. 1,4-dihydroxy-2-naphthoate octaprenyltransferase
   1,4-Dihydroxy-2-naphthoate + All-trans-Octaprenyl diphosphate -> 2-Demethylmenaquinone 8 + CO2 + H+ + Diphosphate  (cytosol)

17. Undecaprenyl diphosphate synthase, EC 2.5.1, 2.5.1.31, 2.5.1.
   Farnesyl diphosphate + 8 Isopentenyl diphosphate -> 8 Diphosphate + Undecaprenyl diphosphate  (cytosol)
   Genes: APAR_RS03640

18. 1-hydroxy-2-methyl-2-(E)-butenyl 4-diphosphate reductase (ipdp), EC 1.17.1.2
   H+ + 1-hydroxy-2-methyl-2-(E)-butenyl 4-diphosphate + Nicotinamide adenine dinucleotide - reduced -> H2O + Isopentenyl diphosphate + Nicotinamide adenine dinucleotide  (cytosol)
   Genes: ispH or rpsA

19. Thiazole phosphate synthesis
   ATP + Dehydroglycine + 1-deoxy-D-xylulose 5-phosphate + H+ + IscS with bound sulfur + Nicotinamide adenine dinucleotide phosphate - reduced -> 4-Methyl-5-(2-phosphoethyl)-thiazole + AMP + CO2 + 2 H2O + IscS sulfur acceptor protein + Nicotinamide adenine dinucleotide phosphate + Diphosphate  (cytosol)

20. Thiamine-phosphate diphosphorylase, EC 2.5.1.3
   2-Methyl-4-amino-5-hydroxymethylpyrimidine diphosphate + 4-Methyl-5-(2-phosphoethyl)-thiazole + H+ -> Diphosphate + Thiamin monophosphate  (cytosol)

21. Thiamine-phosphate kinase, EC 2.7.4.16
   ATP + Thiamin monophosphate -> ADP + Thiamine diphosphate  (cytosol)

22. ISC Cysteine desulfuration
   L-Cysteine + IscS sulfur acceptor protein -> L-Alanine + IscS with bound sulfur  (cytosol)
   Genes: APAR_RS03770 or APAR_RS04685

23. S-adenosylmethione:2-demthylmenaquinole methyltransferase (menaquinone 8), EC 2.1.1.163
   2-Demethylmenaquinol 8 + S-Adenosyl-L-methionine -> S-Adenosyl-L-homocysteine + H+ + Menaquinol 8  (cytosol)
   Genes: APAR_RS03920

24. Fe(III) reduction
   Flavin adenine dinucleotide reduced + 2 Fe3+ -> Flavin adenine dinucleotide oxidized + 2 Fe2+ + 2 H+  (cytosol)

25. Flavin reductase (NAD), EC 1.5.1.41
   H+ + Nicotinamide adenine dinucleotide - reduced + Riboflavin -> Nicotinamide adenine dinucleotide + Reduced riboflavin  (cytosol)
   Genes: APAR_RS06140

26. GDP diphosphokinase, EC 2.7.6.5
   ATP + GDP -> AMP + H+ + Guanosine 3',5'-bis(diphosphate)  (cytosol)
   Genes: APAR_RS02675

27. Guanosine-3',5'-bis(diphosphate) 3'-diphosphatase, EC 3.1.7.2
   H2O + Guanosine 3',5'-bis(diphosphate) -> GDP + Diphosphate  (cytosol)
   Genes: mazG

28. Glutathione oxidoreductase, EC 1.8.1.7
   Oxidized glutathione + H+ + Nicotinamide adenine dinucleotide phosphate - reduced <-> 2 Reduced glutathione + Nicotinamide adenine dinucleotide phosphate  (cytosol)

29. GTP cyclohydrolase I, EC 3.5.4.16
   GTP + H2O -> 2-Amino-4-hydroxy-6-(erythro-1,2,3-trihydroxypropyl)dihydropteridine triphosphate + Formate + H+  (cytosol)
   Genes: folE

30. Dihydroneopterin triphosphate pyrophosphatase, EC 3.6.1.67
   2-Amino-4-hydroxy-6-(erythro-1,2,3-trihydroxypropyl)dihydropteridine triphosphate + H2O -> Dihydroneopterin monophosphate + H+ + Diphosphate  (cytosol)
   Genes: recJ or APAR_RS03270 or APAR_RS04950

31. Dihydroneopterin monophosphate dephosphorylase, EC 3.6.1.-
   Dihydroneopterin monophosphate + H2O -> Dihydroneopterin + Phosphate  (cytosol)
   Genes: recJ or APAR_RS04950

32. Dihydroneopterin aldolase reversible, EC 4.1.2.25
   Dihydroneopterin <-> 6-hydroxymethyl dihydropterin + Glycolaldehyde  (cytosol)
   Genes: APAR_RS01715

33. 6-hydroxymethyl-dihydropterin pyrophosphokinase, EC 2.7.6.3
   6-hydroxymethyl dihydropterin + ATP -> 6-hydroxymethyl-dihydropterin pyrophosphate + AMP + H+  (cytosol)

34. GTP diphosphokinase, EC 2.7.6.5
   ATP + GTP -> AMP + Guanosine 3'-diphosphate 5'-triphosphate + H+  (cytosol)
   Genes: APAR_RS02675

35. Guanosine 3'-diphosphate 5'-triphosphate 3'-diphosphatase, EC 3.1.7.2
   Guanosine 3'-diphosphate 5'-triphosphate + H2O -> GTP + Diphosphate  (cytosol)
   Genes: mazG

36. Hydroxymethylpyrimidine kinase (ATP), EC 2.7.1.49
   4-Amino-5-hydroxymethyl-2-methylpyrimidine + ATP -> 4-Amino-2-methyl-5-phosphomethylpyrimidine + ADP + H+  (cytosol)
   Genes: APAR_RS00185

37. Phosphomethylpyrimidine kinase, EC 2.7.4.7
   4-Amino-2-methyl-5-phosphomethylpyrimidine + ATP -> 2-Methyl-4-amino-5-hydroxymethylpyrimidine diphosphate + ADP  (cytosol)

38. NAD diphosphatase, EC 3.6.1.9
   H2O + Nicotinamide adenine dinucleotide -> AMP + 2 H+ + NMN  (cytosol)
   Genes: ligA

39. NAD kinase, EC 2.7.1.23
   ATP + Nicotinamide adenine dinucleotide -> ADP + H+ + Nicotinamide adenine dinucleotide phosphate  (cytosol)
   Genes: APAR_RS02430

40. NAD nucleosidase, EC 3.5.1.-
   H2O + Nicotinamide adenine dinucleotide -> ADPribose + H+ + Nicotinamide  (cytosol)

41. Nicotinamidase, EC 3.5.1.19
   H2O + Nicotinamide -> Nicotinate + Ammonium  (cytosol)
   Genes: APAR_RS01190 or APAR_RS06365

42. Nicotinic acid mononucleotide pyrophosphorylase, EC 6.3.4.21
   ATP + H2O + Nicotinate + 5-Phospho-alpha-D-ribose 1-diphosphate -> ADP + Nicotinate D-ribonucleotide + Phosphate + Diphosphate  (cytosol)
   Genes: APAR_RS02725

43. NAD synthase (nh3), EC 6.3.1.5
   ATP + Deamino-NAD+ + Ammonium -> AMP + H+ + Nicotinamide adenine dinucleotide + Diphosphate  (cytosol)
   Genes: APAR_RS00965 or APAR_RS04595

44. Naphthoate synthase, EC 4.1.3.36
   O-Succinylbenzoyl-CoA -> Coenzyme A + 1,4-Dihydroxy-2-naphthoate  (cytosol)

45. Pantothenate kinase, EC 2.7.1.33
   ATP + (R)-Pantothenate -> D-4'-Phosphopantothenate + ADP + H+  (cytosol)
   Genes: APAR_RS00590

46. Phosphopantothenoylcysteine decarboxylase, EC 4.1.1.36
   N-((R)-4-Phosphopantothenoyl)-L-cysteine + H+ -> CO2 + Pantetheine 4'-phosphate  (cytosol)
   Genes: coaBC

47. Pantetheine-phosphate adenylyltransferase, EC 2.7.7.3
   ATP + H+ + Pantetheine 4'-phosphate -> Dephospho-CoA + Diphosphate  (cytosol)
   Genes: coaD

48. Dephospho-CoA kinase, EC 2.7.1.24
   ATP + Dephospho-CoA -> ADP + Coenzyme A + H+  (cytosol)
   Genes: coaE

49. Pyridoxine kinase, EC 2.7.1.35
   ATP + Pyridoxine -> ADP + H+ + Pyridoxine 5'-phosphate  (cytosol)
   Genes: APAR_RS00185

50. Pyridoxine 5'-phosphate oxidase, EC 1.4.3.5
   O2 + Pyridoxine 5'-phosphate -> Hydrogen peroxide + Pyridoxal 5'-phosphate  (cytosol)
   Genes: APAR_RS06385

51. D-alanine transaminase
   D-Alanine + Pyridoxal 5'-phosphate -> Pyridoxamine 5'-phosphate + Pyruvate  (cytosol)

52. Hypothetical enyme, EC 3.1.3.74
   H2O + Pyridoxamine 5'-phosphate -> Phosphate + Pyridoxamine  (cytosol)

53. Pyridoxamine kinase, EC 2.7.1.35
   ATP + Pyridoxamine -> ADP + H+ + Pyridoxamine 5'-phosphate  (cytosol)
   Genes: APAR_RS00185

54. Pyridoxamine 5'-phosphate oxidase, EC 1.4.3.5
   H2O + O2 + Pyridoxamine 5'-phosphate -> Hydrogen peroxide + Ammonium + Pyridoxal 5'-phosphate  (cytosol)
   Genes: APAR_RS06385

55. Pyridoxal 5-phosphate phosphatase, EC 3.1.3.74
   H2O + Pyridoxal 5'-phosphate -> Phosphate + Pyridoxal  (cytosol)
   Genes: APAR_RS00835

56. Pyridoxal kinase, EC 2.7.1.35
   ATP + Pyridoxal -> ADP + H+ + Pyridoxal 5'-phosphate  (cytosol)
   Genes: APAR_RS00185

57. Riboflavin kinase, EC 2.7.1.26
   ATP + Riboflavin -> ADP + FMN + H+  (cytosol)
   Genes: ribF or APAR_RS04435

58. FMN adenylyltransferase, EC 2.7.7.2
   ATP + FMN + H+ -> Flavin adenine dinucleotide oxidized + Diphosphate  (cytosol)
   Genes: ribF

59. FMN reductase, EC 1.5.1.42
   FMN + H+ + Nicotinamide adenine dinucleotide - reduced -> Reduced FMN + Nicotinamide adenine dinucleotide  (cytosol)

60. Thiamine kinase, EC 2.7.1.89
   ATP + Thiamin -> ADP + H+ + Thiamin monophosphate  (cytosol)

61. Tyrosine lyase, EC 4.1.99.19
   S-Adenosyl-L-methionine + Nicotinamide adenine dinucleotide phosphate - reduced + L-Tyrosine -> P-Cresol + 5'-Deoxyadenosine + Dehydroglycine + H+ + L-Methionine + Nicotinamide adenine dinucleotide phosphate  (cytosol)

62. 5'-deoxyadenosine nuclosidase
   5'-Deoxyadenosine + H2O -> 5'-deoxyribose + Adenine  (cytosol)

63. 4-Hydroxy-L-threonine kinase, EC 2.7.1
   4-Hydroxy-L-threonine + ATP -> ADP + H+ + O-Phospho-4-hydroxy-L-threonine  (cytosol)

64. 4-Hydroxy-L-threonine synthase, EC 4.2.3.1
   H2O + O-Phospho-4-hydroxy-L-threonine -> 4-Hydroxy-L-threonine + Phosphate  (cytosol)
   Genes: thrC

Subsystem: Cofactor and Prosthetic Group Biosynthesis